One subsystem of combined_model (LewisLabUCSD/celegans_reconciliation), a genome-scale metabolic model of an organism or community that the file does not name: 5 reactions and 3 genes.

- H2O + Dehydrodolichol diphosphate, n=18 => H+ + Phosphate + Dehydrodolichol phosphate, n=18 in the cytosol. dehydrodolichol diphosphate phosphatase, encoded by unknown gene.
- H2O + Dehydrodolichol phosphate, n=18 => Phosphate + Dehydrodolichol, n=18 in the cytosol. dehydrodolichol phosphate phosphatase, encoded by unknown gene.
- H+ + NADPH + Dehydrodolichol, n=18 => NADP+ + Dolichol in the cytosol. Polyprenol reductase, encoded by B0024.13.
- CTP + Dolichol => H+ + CDP + Dolichol phosphate in the cytosol. Dolichol kinase, encoded by Y56A3A.36.
- Dolichol phosphate => in the cytosol. Dolichyl phosphate demand, encoded by NA.

Subsystem: N-Glycan Biosynthesis